Folate biosynthesis in Enterococcus hirae
Subsystem of 1354.41 (emmamglass/PATHGENN), a genome-scale metabolic model of Enterococcus hirae. It holds 6 reactions and 4 genes.
The model file names no subsystems; reactions are grouped by the subsystem or pathway that their identifiers have in BiGG, VMH, KEGG or MetaCyc, so a group may be only a fragment of its pathway.
Gene identifiers with a prefix, such as fhw:RN87_10640, appear to be sequence matches in KEGG and can belong to other species.

reaction | equation | compartment | EC | gene rule | PMID
rxn00302_c: Gtp 8,9-Hydrolase | GTP + H2O -> Formamidopyrimidine nucleoside triphosphate + H+ | cytosol | 3.5.4.16 | fhw:RN87_10640 | -
rxn03419_c: Formamidopyrimidine Nucleoside Triphosphate Amidohydrolase | H2O + Formamidopyrimidine nucleoside triphosphate <-> Formate + 2,5-Diaminopyrimidine nucleoside triphosphate + H+ | cytosol | 3.5.4.16 | fhw:RN87_10640 | -
rxn03421_c: 2,5-Diaminopyrimidine Nucleoside Triphosphate Mutase | 2,5-Diaminopyrimidine nucleoside triphosphate <-> 2,5-Diamino-6-(5'-triphosphoryl-3',4'-trihydroxy-2'-oxopentyl)- amino-4-oxopyrimidine | cytosol | 3.5.4.16 | fhw:RN87_10640 | -
rxn03174_c: 2-Amino-4-Hydroxy-6-(Erythro-1,2,3-Trihydroxypropyl) Dihydropteridine Triphosphate Hydrolase | 2,5-Diamino-6-(5'-triphosphoryl-3',4'-trihydroxy-2'-oxopentyl)- amino-4-oxopyrimidine -> 7,8-Dihydroneopterin 3'-triphosphate + H2O | cytosol | 3.5.4.16 | fhw:RN87_10640 | -
rxn19488_c: 7,8-dihydrofolate synthetase | Dihydropteroate + ATP + L-Glutamate -> Dihydrofolate + ADP + Phosphate + H+ | cytosol | 6.3.2.12, 6.3.2.17 | ehr:EHR_07765 | -
rxn24829_c: Molybdenum Cofactor Biosynthesis Protein 1 | H2O + GTP -> 8-amino-2,12,12-trihydroxy-4,4a,5a,6,9,10,11,11a,12,12a-decahydro-[1,3,2]dioxaphosphinino[4',5':5,6]pyrano[3,2-g]pteridine 2-oxide + PPi + H+ | cytosol | 4.1.99.18 | asul:DFR86_09155 or mtuh:I917_06110 | -